Clostridium acetobutylicum ATCC 824 SEED model (ModelSEED/ProjectNotebooks): Deoxyribose and Deoxynucleoside Catabolism
Organism: Clostridium acetobutylicum ATCC 824
6 reactions and 4 genes.

1. Deoxyadenosine:orthophosphate ribosyltransferase (rxn01859), EC 2.4.2.1
   Phosphate + H+ + Deoxyadenosine <=> Adenine + deoxyribose-1-phosphate  (cytosol)
   Genes: peg.2212

2. 2-Deoxy-D-ribose 1-phosphate 1,5-phosphomutase (rxn01986), EC 5.4.2.7
   deoxyribose-1-phosphate <=> deoxyribose-5-phosphate  (cytosol)
   Genes: peg.2213

3. 2-Deoxy-D-ribose-5-phosphate acetaldehyde-lyase (rxn00784), EC 4.1.2.4
   deoxyribose-5-phosphate <=> Acetaldehyde + Glyceraldehyde3-phosphate  (cytosol)
   Genes: peg.1701

4. Deoxyguanosine:orthophosphate ribosyltransferase (rxn01446), EC 2.4.2.1
   Phosphate + H+ + Deoxyguanosine <=> Guanine + deoxyribose-1-phosphate  (cytosol)
   Genes: peg.2212

5. deoxyuridine:orthophosphate 2-deoxy-D-ribosyltransferase (rxn01799), EC 2.4.2.1
   Phosphate + H+ + Deoxyuridine <=> Uracil + deoxyribose-1-phosphate  (cytosol)
   Genes: peg.1702 or peg.2212

6. D-Ribose 1,5-phosphomutase (rxn00778), EC 5.4.2.2
   Ribose 1-phosphate <=> ribose-5-phosphate  (cytosol)
   Genes: peg.2213